One subsystem of GFM_MEintmetabat11576_SEED_model (celawson87/reverseEcology), a genome-scale metabolic model of an organism or community that the file does not name: 6 reactions and 2 genes.
The model file names no subsystems; reactions are grouped by the subsystem or pathway that their identifiers have in BiGG, VMH, KEGG or MetaCyc, so a group may be only a fragment of its pathway.

1. GTP 7,8-8,9-dihydrolase, EC 3.5.4.16
   H2O + GTP => Formamidopyrimidine nucleoside triphosphate  (cytosol_0)
   Genes: kb|g.236129.CDS.408

2. Formamidopyrimidine nucleoside triphosphate 7,8-8,9-dihydrolase, EC 3.5.4.16
   H2O + Formamidopyrimidine nucleoside triphosphate <=> H+ + 2,5-Diaminopyrimidine nucleoside triphosphate + Formate  (cytosol_0)
   Genes: kb|g.236129.CDS.408

3. GTP 7,8-8,9-dihydrolase, EC 6.-.-.-
   2,5-Diaminopyrimidine nucleoside triphosphate <=> 2,5-Diamino-6-(5'-triphosphoryl-3',4'-trihydroxy-2'-oxopentyl)- amino-4-oxopyrimidine  (cytosol_0)
   Genes: kb|g.236129.CDS.408

4. 2-Amino-4-hydroxy-6-(erythro-1,2,3-trihydroxypropyl), EC 3.5.4.16
   2,5-Diamino-6-(5'-triphosphoryl-3',4'-trihydroxy-2'-oxopentyl)- amino-4-oxopyrimidine => H2O + 7,8-Dihydroneopterin 3'-triphosphate  (cytosol_0)
   Genes: kb|g.236129.CDS.408

5. Tetrahydrofolate:L-glutamate gamma-ligase (ADP-forming), EC 6.3.2.17
   ATP + Tetrahydrofolate + L-Glutamate => H+ + Phosphate + THF-L-glutamate + ADP  (cytosol_0)
   Genes: kb|g.236129.CDS.1106 and kb|g.236129.CDS.1106

6. 7,8-dihydropteroate:L-glutamate ligase (ADP-forming), EC 6.3.2.17
   Dihydropteroate + ATP + L-Glutamate => H+ + Dihydrofolate + Phosphate + ADP  (cytosol_0)
   Genes: kb|g.236129.CDS.1106 and kb|g.236129.CDS.1106

Genes: kb|g.236129.CDS.408, kb|g.236129.CDS.1106

Subsystem: Folate biosynthesis